Path2Models BMID000000141510: Streptomycin biosynthesis
Organism: Yersinia pestis (strain Pestoides F)
6 reactions and 7 genes.
The model assigns no subsystems; reactions are grouped by the KEGG pathway of their KEGG reaction, so a group may be only a fragment of its pathway. Arrows are two-way because the pipeline did not curate directions.

1. ATP:D-glucose 6-phosphotransferase (MNXR2720_i), EC 2.7.1.1, 2.7.1.2
   H(+) + beta-D-glucose 6-phosphate(2-) + ADP <=> ATP + D-glucopyranose  (intracellular)
   Genes: YPDSF_2084

2. 1D-myo-Inositol 3-phosphate phosphohydrolase (MNXR3546_i), EC 3.1.3.25
   H2O + 1D-myo-inositol 3-phosphate(2-) <=> myo-inositol + phosphate  (intracellular)
   Genes: YPDSF_2244

3. myo-Inositol:NAD+ 2-oxidoreductase (MNXR3109_i), EC 1.1.1.18
   H(+) + NADH(2-) + 2,4,6/3,5-pentahydroxycyclohexanone <=> myo-inositol + NAD(+)  (intracellular)
   Genes: YPDSF_2674 or YPDSF_2675

4. dTDPglucose 4,6-hydro-lyase (MNXR5009_i), EC 4.2.1.46
   H2O + dTDP-4-dehydro-6-deoxy-alpha-D-glucose <=> dTDP-alpha-D-glucose  (intracellular)
   Genes: YPDSF_3480

5. dTTP:alpha-D-glucose-1-phosphate thymidylyltransferase (MNXR31449_i), EC 2.7.7.24, 2.7.7.33
   H(+) + diphosphate(3-) + dTDP-alpha-D-glucose <=> H(+) + dTTP(3-) + alpha-D-glucose 1-phosphate(2-)  (intracellular)
   Genes: YPDSF_3479

6. alpha-D-Glucose 1-phosphate 1,6-phosphomutase (MNXR53829_i), EC 5.4.2.2, 5.4.2.5
   beta-D-glucose 6-phosphate(2-) <=> alpha-D-glucose 1-phosphate(2-)  (intracellular)
   Genes: YPDSF_1589

Genes: YPDSF_2084, YPDSF_2244, YPDSF_3480, YPDSF_3479, YPDSF_1589, YPDSF_2674, YPDSF_2675